Transport, Inner Membrane in Escherichia coli str. K-12 substr. MG1655 (part 1 of 2)
Subsystem of leu_ana (SBRG/MetPath), a genome-scale metabolic model of Escherichia coli str. K-12 substr. MG1655. It holds 332 reactions and 248 genes.

- 1,2-Diacyl-sn-glycerol (didodecanoyl, n-C12:0) [periplasm] -> 1,2-Diacyl-sn-glycerol (didodecanoyl, n-C12:0) [cytosol]. 1,2 diacylglycerol transport via flipping (periplasm to cytoplasm, n-C12:0), no gene assigned.
- 1,2-Diacyl-sn-glycerol (ditetradecanoyl, n-C14:0) [periplasm] -> 1,2-Diacyl-sn-glycerol (ditetradecanoyl, n-C14:0) [cytosol]. 1,2 diacylglycerol transport via flipping (periplasm to cytoplasm, n-C14:0), no gene assigned.
- 1,2-Diacyl-sn-glycerol (ditetradec-7-enoyl, n-C14:1) [periplasm] -> 1,2-Diacyl-sn-glycerol (ditetradec-7-enoyl, n-C14:1) [cytosol]. 1,2 diacylglycerol transport via flipping (periplasm to cytoplasm, n-C14:1), no gene assigned.
- 1,2-Diacyl-sn-glycerol (dihexadecanoyl, n-C16:0) [periplasm] -> 1,2-Diacyl-sn-glycerol (dihexadecanoyl, n-C16:0) [cytosol]. 1,2 diacylglycerol transport via flipping (periplasm to cytoplasm, n-C16:0), no gene assigned.
- 1,2-Diacyl-sn-glycerol (dihexadec-9-enoyl, n-C16:1) [periplasm] -> 1,2-Diacyl-sn-glycerol (dihexadec-9-enoyl, n-C16:1) [cytosol]. 1,2 diacylglycerol transport via flipping (periplasm to cytoplasm, n-C16:1), no gene assigned.
- 1,2-Diacyl-sn-glycerol (dioctadecanoyl, n-C18:0) [periplasm] -> 1,2-Diacyl-sn-glycerol (dioctadecanoyl, n-C18:0) [cytosol]. 1,2 diacylglycerol transport via flipping (periplasm to cytoplasm, n-C18:0), no gene assigned.
- 1,2-Diacyl-sn-glycerol (dioctadec-11-enoyl, n-C18:1) [periplasm] -> 1,2-Diacyl-sn-glycerol (dioctadec-11-enoyl, n-C18:1) [cytosol]. 1,2 diacylglycerol transport via flipping (periplasm to cytoplasm, n-C18:1), no gene assigned.
- (R)-Propane-1,2-diol [periplasm] <-> (R)-Propane-1,2-diol [cytosol]. (R)-Propane-1,2-diol facilitated transport (periplasm), no gene assigned.
- (S)-Propane-1,2-diol [periplasm] <-> (S)-Propane-1,2-diol [cytosol]. (S)-Propane-1,2-diol facilitated transport (periplasm), no gene assigned.
- ATP [cytosol] + H2O [cytosol] + 1,4-alpha-D-glucan [periplasm] -> 1,4-alpha-D-glucan [cytosol] + ADP [cytosol] + H+ [cytosol] + Phosphate [cytosol]. 1,4-alpha-D-glucan transport via ABC system (periplasm), encoded by malE [b4034] and malF [b4033] and malG [b4032] and malK [b4035].
- 2,3-diaminopropionate [periplasm] + H+ [periplasm] -> 2,3-diaminopropionate [cytosol] + H+ [cytosol]. 2,3-diaminopropionate transport in via proton symport, no gene assigned.
- 2-dodecanoyl-sn-glycerol 3-phosphate [periplasm] -> 2-dodecanoyl-sn-glycerol 3-phosphate [cytosol]. 2-Acyl-sn-glycero-3-phosphatidate (n-C12:0) transporter via facilitated diffusion (periplasm), encoded by lplT [b2835].
- 2-tetradecanoyl-sn-glycerol 3-phosphate [periplasm] -> 2-tetradecanoyl-sn-glycerol 3-phosphate [cytosol]. 2-Acyl-sn-glycero-3-phosphatidate (n-C14:0) transporter via facilitated diffusion (periplasm), encoded by lplT [b2835].
- 2-tetradec-7-enoyl-sn-glycerol 3-phosphate [periplasm] -> 2-tetradec-7-enoyl-sn-glycerol 3-phosphate [cytosol]. 2-Acyl-sn-glycero-3-phosphatidate (n-C14:1) transporter via facilitated diffusion (periplasm), encoded by lplT [b2835].
- 2-hexadecanoyl-sn-glycerol 3-phosphate [periplasm] -> 2-hexadecanoyl-sn-glycerol 3-phosphate [cytosol]. 2-Acyl-sn-glycero-3-phosphatidate (n-C16:0) transporter via facilitated diffusion (periplasm), encoded by lplT [b2835].
- 2-hexadec-9-enoyl-sn-glycerol 3-phosphate [periplasm] -> 2-hexadec-9-enoyl-sn-glycerol 3-phosphate [cytosol]. 2-Acyl-sn-glycero-3-phosphatidate (n-C16:1) transporter via facilitated diffusion (periplasm), encoded by lplT [b2835].
- 2-octadecanoyl-sn-glycerol 3-phosphate [periplasm] -> 2-octadecanoyl-sn-glycerol 3-phosphate [cytosol]. 2-Acyl-sn-glycero-3-phosphatidate (n-C18:0) transporter via facilitated diffusion (periplasm), encoded by lplT [b2835].
- 2-octadec-11-enoyl-sn-glycerol 3-phosphate [periplasm] -> 2-octadec-11-enoyl-sn-glycerol 3-phosphate [cytosol]. 2-Acyl-sn-glycero-3-phosphatidate (n-C18:1) transporter via facilitated diffusion (periplasm), encoded by lplT [b2835].
- 2-Acyl-sn-glycero-3-phosphoethanolamine (n-C12:0) [periplasm] -> 2-Acyl-sn-glycero-3-phosphoethanolamine (n-C12:0) [cytosol]. 2-Acyl-sn-glycero-3-phosphoethanolamine (n-C12:0) transporter via facilitated diffusion (periplasm), encoded by lplT [b2835].
- 2-Acyl-sn-glycero-3-phosphoethanolamine (n-C14:0) [periplasm] -> 2-Acyl-sn-glycero-3-phosphoethanolamine (n-C14:0) [cytosol]. 2-Acyl-sn-glycero-3-phosphoethanolamine (n-C14:0) transporter via facilitated diffusion (periplasm), encoded by lplT [b2835].
- 2-Acyl-sn-glycero-3-phosphoethanolamine (n-C14:1) [periplasm] -> 2-Acyl-sn-glycero-3-phosphoethanolamine (n-C14:1) [cytosol]. 2-Acyl-sn-glycero-3-phosphoethanolamine (n-C14:1) transporter via facilitated diffusion (periplasm), encoded by lplT [b2835].
- 2-Acyl-sn-glycero-3-phosphoethanolamine (n-C16:0) [periplasm] -> 2-Acyl-sn-glycero-3-phosphoethanolamine (n-C16:0) [cytosol]. 2-Acyl-sn-glycero-3-phosphoethanolamine (n-C16:0) transporter via facilitated diffusion (periplasm), encoded by lplT [b2835].
- 2-Acyl-sn-glycero-3-phosphoethanolamine (n-C16:1) [periplasm] -> 2-Acyl-sn-glycero-3-phosphoethanolamine (n-C16:1) [cytosol]. 2-Acyl-sn-glycero-3-phosphoethanolamine (n-C16:1) transporter via facilitated diffusion (periplasm), encoded by lplT [b2835].
- 2-Acyl-sn-glycero-3-phosphoethanolamine (n-C18:0) [periplasm] -> 2-Acyl-sn-glycero-3-phosphoethanolamine (n-C18:0) [cytosol]. 2-Acyl-sn-glycero-3-phosphoethanolamine (n-C18:0) transporter via facilitated diffusion (periplasm), encoded by lplT [b2835].
- 2-Acyl-sn-glycero-3-phosphoethanolamine (n-C18:1) [periplasm] -> 2-Acyl-sn-glycero-3-phosphoethanolamine (n-C18:1) [cytosol]. 2-Acyl-sn-glycero-3-phosphoethanolamine (n-C18:1) transporter via facilitated diffusion (periplasm), encoded by lplT [b2835].
- 2-Acyl-sn-glycero-3-phosphoglycerol (n-C12:0) [periplasm] -> 2-Acyl-sn-glycero-3-phosphoglycerol (n-C12:0) [cytosol]. 2-Acyl-sn-glycero-3-phosphoglycerol (n-C12:0) transporter via facilitated diffusion (periplasm), encoded by lplT [b2835].
- 2-Acyl-sn-glycero-3-phosphoglycerol (n-C14:0) [periplasm] -> 2-Acyl-sn-glycero-3-phosphoglycerol (n-C14:0) [cytosol]. 2-Acyl-sn-glycero-3-phosphoglycerol (n-C14:0) transporter via facilitated diffusion (periplasm), encoded by lplT [b2835].
- 2-Acyl-sn-glycero-3-phosphoglycerol (n-C14:1) [periplasm] -> 2-Acyl-sn-glycero-3-phosphoglycerol (n-C14:1) [cytosol]. 2-Acyl-sn-glycero-3-phosphoglycerol (n-C14:1) transporter via facilitated diffusion (periplasm), encoded by lplT [b2835].
- 2-Acyl-sn-glycero-3-phosphoglycerol (n-C16:0) [periplasm] -> 2-Acyl-sn-glycero-3-phosphoglycerol (n-C16:0) [cytosol]. 2-Acyl-sn-glycero-3-phosphoglycerol (n-C16:0) transporter via facilitated diffusion (periplasm), encoded by lplT [b2835].
- 2-Acyl-sn-glycero-3-phosphoglycerol (n-C16:1) [periplasm] -> 2-Acyl-sn-glycero-3-phosphoglycerol (n-C16:1) [cytosol]. 2-Acyl-sn-glycero-3-phosphoglycerol (n-C16:1) transporter via facilitated diffusion (periplasm), encoded by lplT [b2835].
- 2-Acyl-sn-glycero-3-phosphoglycerol (n-C18:0) [periplasm] -> 2-Acyl-sn-glycero-3-phosphoglycerol (n-C18:0) [cytosol]. 2-Acyl-sn-glycero-3-phosphoglycerol (n-C18:0) transporter via facilitated diffusion (periplasm), encoded by lplT [b2835].
- 2-Acyl-sn-glycero-3-phosphoglycerol (n-C18:1) [periplasm] -> 2-Acyl-sn-glycero-3-phosphoglycerol (n-C18:1) [cytosol]. 2-Acyl-sn-glycero-3-phosphoglycerol (n-C18:1) transporter via facilitated diffusion (periplasm), encoded by lplT [b2835].
- 3-Hydroxypropanoate [cytosol] + H+ [cytosol] -> 3-Hydroxypropanoate [periplasm] + H+ [periplasm]. 3-hydroxypropionate transport via proton symport (periplasm), no gene assigned.
- 5-Dehydro-D-gluconate [periplasm] + H+ [periplasm] <-> 5-Dehydro-D-gluconate [cytosol] + H+ [cytosol]. 5-Dehydro-D-gluconate transport via proton symport, reversible (periplasm), encoded by idnT [b4265].
- 5-Methylthio-D-ribose [cytosol] + H+ [cytosol] -> 5-Methylthio-D-ribose [periplasm] + H+ [periplasm]. 5-Methylthio-D-ribose transport via proton symport (periplasm), no gene assigned.
- Acetoacetate [periplasm] + H+ [periplasm] <-> Acetoacetate [cytosol] + H+ [cytosol]. Acetoacetate transport via proton symport  (periplasm), encoded by atoE [b2223].
- Acetaldehyde [periplasm] <-> Acetaldehyde [cytosol]. Acetaldehyde reversible transport (periplasm), spontaneous (no gene).
- Phosphoenolpyruvate [cytosol] + N-Acetyl-D-glucosamine [periplasm] -> N-Acetyl-D-glucosamine 6-phosphate [cytosol] + Pyruvate [cytosol]. N-Acetyl-D-glucosamine transport via PEP:Pyr PTS  (periplasm), encoded by (crr [b2417] and ptsG [b1101] and ptsH [b2415] and ptsI [b2416]) or (nagE [b0679] and ptsH [b2415] and ptsI [b2416]).
- H+ [periplasm] + Pyruvate [periplasm] <-> H+ [cytosol] + Pyruvate [cytosol]. Pyruvate reversible transport via proton symport (periplasm), no gene assigned.
- Phosphoenolpyruvate [cytosol] + N-Acetyl-D-mannosamine [periplasm] -> N-Acetyl-D-mannosamine 6-phosphate [cytosol] + Pyruvate [cytosol]. N-acetyl-D-mannosamine transport via PTS  (periplasm), encoded by manX [b1817] and manY [b1818] and manZ [b1819] and ptsH [b2415] and ptsI [b2416].
- Phosphoenolpyruvate [cytosol] + N-Acetylmuramate [periplasm] -> N-acetylmuramate 6-phosphate [cytosol] + Pyruvate [cytosol]. N-acetylmuramate transport via PEP:Pyr PTS (periplasm), encoded by crr [b2417] and murP [b2429] and ptsH [b2415] and ptsI [b2416].
- N-Acetylneuraminate [periplasm] + H+ [periplasm] -> N-Acetylneuraminate [cytosol] + H+ [cytosol]. N-acetylneuraminate proton symport (periplasm), encoded by nanT [b3224].
- O-Acetyl-L-serine [cytosol] -> O-Acetyl-L-serine [periplasm]. O-Acetyl-L-serine export via facilitated transport, encoded by eamB [b2578] or eamA [b1533].
- Acetate [periplasm] + H+ [periplasm] <-> Acetate [cytosol] + H+ [cytosol]. Acetate reversible transport via proton symport (periplasm), no gene assigned.
- Acetate [periplasm] + Sodium [periplasm] -> Acetate [cytosol] + Sodium [cytosol]. Na+/Acetate symport (periplasm), encoded by actP [b4067].
- Adenine [periplasm] + H+ [periplasm] <-> Adenine [cytosol] + H+ [cytosol]. Adenine transport via proton symport (reversible) (periplasm), encoded by xanP [b3654] or adeP [b3714].
- Adenosine [periplasm] + H+ [periplasm] -> Adenosine [cytosol] + H+ [cytosol]. Adenosine transport in via proton symport (periplasm), encoded by nupG [b2964] or nupC [b2393].
- Adenosine [periplasm] + H+ [periplasm] <-> Adenosine [cytosol] + H+ [cytosol]. Adenosine transport in via proton symport (periplasm), encoded by xapB [b2406].
- ATP [cytosol] + H2O [cytosol] + Adenosylcobalamin [periplasm] -> Adenosylcobalamin [cytosol] + ADP [cytosol] + H+ [cytosol] + Phosphate [cytosol]. Adenosylcobalamin transport via ABC system (periplasm), encoded by btuC [b1711] and btuD [b1709] and btuF [b0158].
- 2-Oxoglutarate [periplasm] + H+ [periplasm] <-> 2-Oxoglutarate [cytosol] + H+ [cytosol]. 2-oxoglutarate reversible transport via symport (periplasm), encoded by kgtP [b2587].
- ATP [cytosol] + H2O [cytosol] + D-Alanyl-D-alanine [periplasm] -> ADP [cytosol] + D-Alanyl-D-alanine [cytosol] + H+ [cytosol] + Phosphate [cytosol]. D-alanyl-D-alanine (DalaDala) transport via ABC system (periplasm), encoded by (ddpA [b1487] and ddpB [b1486] and ddpC [b1485] and ddpD [b1484] and ddpF [b1483]) or (dppA [b3544] and dppB [b3543] and dppC [b3542] and dppD [b3541] and dppF [b3540]).
- ATP [cytosol] + H2O [cytosol] + L-Alanine [periplasm] -> ADP [cytosol] + L-Alanine [cytosol] + H+ [cytosol] + Phosphate [cytosol]. L-alanine transport via ABC system (periplasm), encoded by livF [b3454] and livG [b3455] and livH [b3457] and livJ [b3460] and livM [b3456].
- L-Alanine [periplasm] + H+ [periplasm] <-> L-Alanine [cytosol] + H+ [cytosol]. L-alanine transport in via proton symport (periplasm), no gene assigned.
- L-Alanine [periplasm] + H+ [periplasm] -> L-Alanine [cytosol] + H+ [cytosol]. L-alanine transport in via proton symport (periplasm), encoded by cycA [b4208].
- L-Alanine [periplasm] + Sodium [periplasm] -> L-Alanine [cytosol] + Sodium [cytosol]. L-alanine transport in via sodium symport (periplasm), encoded by yaaJ [b0007].
- Allantoin [periplasm] + H+ [periplasm] <-> Allantoin [cytosol] + H+ [cytosol]. Allantoin transport in via proton symport (periplasm), encoded by allW [b0511].
- ATP [cytosol] + H2O [cytosol] + D-Allose [periplasm] -> ADP [cytosol] + D-Allose [cytosol] + H+ [cytosol] + Phosphate [cytosol]. D-allose transport via ABC system (periplasm), encoded by alsA [b4087] and alsB [b4088] and alsC [b4086].
- ATP [cytosol] + H2O [cytosol] + Aerobactin [periplasm] -> ADP [cytosol] + Aerobactin [cytosol] + H+ [cytosol] + Phosphate [cytosol]. Aerobactin transport via ABC system (periplasm), encoded by fhuB [b0153] and fhuC [b0151] and fhuD [b0152].
- Phosphoenolpyruvate [cytosol] + Arbutin [periplasm] -> Arbutin 6-phosphate [cytosol] + Pyruvate [cytosol]. Arbutin transport via PEP:Pyr PTS (periplasm), encoded by (bglF [b3722] and ptsH [b2415] and ptsI [b2416]) or (ascF [b2715] and ptsH [b2415] and ptsI [b2416]).
- Phosphoenolpyruvate [cytosol] + L-Ascorbate [periplasm] -> L-ascorbate-6-phosphate [cytosol] + Pyruvate [cytosol]. L-ascorbate transport via PEP:Pyr PTS (periplasm), encoded by ptsH [b2415] and ptsI [b2416] and ulaC [b4195] and ulaB [b4194] and ulaA [b4193].
- ATP [cytosol] + H2O [cytosol] + L-Asparagine [periplasm] -> ADP [cytosol] + L-Asparagine [cytosol] + H+ [cytosol] + Phosphate [cytosol]. L-asparagine transport via ABC system (periplasm), no gene assigned.
- L-Asparagine [periplasm] + H+ [periplasm] <-> L-Asparagine [cytosol] + H+ [cytosol]. L-asparagine reversible transport via proton symport (periplasm), encoded by ansP [b1453].
- Arsenite [cytosol] + ATP [cytosol] + H2O [cytosol] -> ADP [cytosol] + H+ [cytosol] + Phosphate [cytosol] + Arsenite [periplasm]. Arsenite efflux via ATP hydrolysis (periplasm) (EC 3.6.3.16), encoded by arsB [b3502].
- ATP [cytosol] + H2O [cytosol] + L-Aspartate [periplasm] -> ADP [cytosol] + L-Aspartate [cytosol] + H+ [cytosol] + Phosphate [cytosol]. L-aspartate transport via ABC system (periplasm) (EC 3.6.3.21), encoded by gltI [b0655] and gltJ [b0654] and gltK [b0653] and gltL [b0652].
- L-Aspartate [periplasm] + H+ [periplasm] <-> L-Aspartate [cytosol] + H+ [cytosol]. L-aspartate transport in via proton symport (periplasm), no gene assigned.
- L-Aspartate [periplasm] + 2 H+ [periplasm] -> L-Aspartate [cytosol] + 2 H+ [cytosol]. Aspartate transport via proton symport (2 H) (periplasm), encoded by dctA [b3528].
- L-Aspartate [periplasm] + 3 H+ [periplasm] -> L-Aspartate [cytosol] + 3 H+ [cytosol]. L-asparate transport via proton symport (3 H) (periplasm), encoded by dcuA [b4138] or dcuB [b4123].
- L-Aspartate [periplasm] + H+ [periplasm] -> L-Aspartate [cytosol] + H+ [cytosol]. L-aspartate transport in via proton symport (periplasm), encoded by gltP [b4077].
- Beta-Alanine [periplasm] + H+ [periplasm] -> Beta-Alanine [cytosol] + H+ [cytosol]. Beta-alanine transport in via proton symport (periplasm), encoded by cycA [b4208].
- Biotin [periplasm] + H+ [periplasm] -> Biotin [cytosol] + H+ [cytosol]. Biotin transport via proton symport (periplasm), no gene assigned.
- ATP [cytosol] + H2O [cytosol] + Butanesulfonate [periplasm] -> ADP [cytosol] + Butanesulfonate [cytosol] + H+ [cytosol] + Phosphate [cytosol]. Butanesulfonate transport via ABC system (periplasm), encoded by (ssuA [b0936] and ssuB [b0933] and ssuC [b0934]) or (tauA [b0365] and tauB [b0366] and tauC [b0367]).
- Butyrate (n-C4:0) [periplasm] + H+ [periplasm] <-> Butyrate (n-C4:0) [cytosol] + H+ [cytosol]. Butyrate transport via proton symport, reversible (periplasm), encoded by atoE [b2223].
- ATP [cytosol] + H2O [cytosol] + Cobinamide [periplasm] -> ADP [cytosol] + Cobinamide [cytosol] + H+ [cytosol] + Phosphate [cytosol]. Cobinamide transport via ABC system (uptake, periplasm) (EC 3.6.3.33), encoded by btuC [b1711] and btuD [b1709] and btuF [b0158].
- ATP [cytosol] + H2O [cytosol] + Cob(I)alamin [periplasm] -> ADP [cytosol] + Cob(I)alamin [cytosol] + H+ [cytosol] + Phosphate [cytosol]. Cob(1)alamin transport via ABC system (periplasm) (EC 3.6.3.33), encoded by btuC [b1711] and btuD [b1709] and btuF [b0158].
- ATP [cytosol] + H2O [cytosol] + Cys-Gly [periplasm] -> ADP [cytosol] + Cys-Gly [cytosol] + H+ [cytosol] + Phosphate [cytosol]. L-Cysteinylglycine (Cys-Gly) transport via ABC system (periplasm), encoded by dppA [b3544] and dppB [b3543] and dppC [b3542] and dppD [b3541] and dppF [b3540].
- ATP [cytosol] + H2O [cytosol] + Choline [periplasm] -> ADP [cytosol] + Choline [cytosol] + H+ [cytosol] + Phosphate [cytosol]. Choline transport via ABC system (periplasm), encoded by yehW [b2128] and yehX [b2129] and yehY [b2130] and osmF [b2131].
- Choline [periplasm] + H+ [periplasm] -> Choline [cytosol] + H+ [cytosol]. Choline transport via proton symport (periplasm), encoded by betT [b0314] or yeaV [b1801].
- Phosphoenolpyruvate [cytosol] + N,N'-diacetylchitobiose [periplasm] -> Diacetylchitobiose-6-phosphate [cytosol] + Pyruvate [cytosol]. Chitobiose transport via PEP:Pyr PTS (periplasm), encoded by ptsI [b2416].
- CO2 [periplasm] <-> CO2 [cytosol]. CO2 transporter via diffusion (periplasm), spontaneous (no gene).
- ATP [cytosol] + H2O [cytosol] + Coprogen [periplasm] -> ADP [cytosol] + Coprogen [cytosol] + H+ [cytosol] + Phosphate [cytosol]. Coprogen transport via ABC system (periplasm), encoded by fhuB [b0153] and fhuC [b0151] and fhuD [b0152].
- ATP [cytosol] + H2O [cytosol] + L-Carnitine [periplasm] -> ADP [cytosol] + L-Carnitine [cytosol] + H+ [cytosol] + Phosphate [cytosol]. L-carnitine transport via ABC system (periplasm), encoded by proV [b2677] and proW [b2678] and proX [b2679].
- L-Carnitine [periplasm] + H+ [periplasm] <-> L-Carnitine [cytosol] + H+ [cytosol]. L-carnitine outward transport (H+ antiport), encoded by proP [b4111].
- Gamma-butyrobetaine [cytosol] + L-Carnitine [periplasm] -> L-Carnitine [cytosol] + Gamma-butyrobetaine [periplasm]. Carnitine/butyrobetaine antiporter (periplasm), encoded by caiT [b0040].
- Cytosine [periplasm] + H+ [periplasm] -> Cytosine [cytosol] + H+ [cytosol]. Cytosine transport in via proton symport (periplasm), encoded by codB [b0336].
- ATP [cytosol] + H2O [cytosol] + Crotonobetaine [periplasm] -> ADP [cytosol] + Crotonobetaine [cytosol] + H+ [cytosol] + Phosphate [cytosol]. Crotonobetaine transport via ABC system (periplasm), encoded by proV [b2677] and proW [b2678] and proX [b2679].
- Crotonobetaine [periplasm] + H+ [periplasm] <-> Crotonobetaine [cytosol] + H+ [cytosol]. Cronobetaine outward transport (H+ antiport), encoded by proP [b4111].
- Cyanate [periplasm] + H+ [periplasm] -> Cyanate [cytosol] + H+ [cytosol]. Cyanate transport via proton symport (periplasm), encoded by cynX [b0341].
- ATP [cytosol] + H2O [cytosol] + D-Cysteine [periplasm] -> ADP [cytosol] + D-Cysteine [cytosol] + H+ [cytosol] + Phosphate [cytosol]. D-cysteine uptake via ABC system (periplasm), no gene assigned.
- Cytidine [periplasm] + H+ [periplasm] -> Cytidine [cytosol] + H+ [cytosol]. Cytidine transport in via proton symport (periplasm), encoded by nupC [b2393] or nupG [b2964].
- Cytidine [periplasm] + H+ [periplasm] <-> Cytidine [cytosol] + H+ [cytosol]. Cytidine transport in via proton symport (periplasm), encoded by xapB [b2406].
- H+ [periplasm] + D-Lactate [periplasm] <-> H+ [cytosol] + D-Lactate [cytosol]. D-lactate transport via proton symport (periplasm), encoded by lldP [b3603] or glcA [b2975].
- Deoxyadenosine [periplasm] + H+ [periplasm] -> Deoxyadenosine [cytosol] + H+ [cytosol]. Deoxyadenosine transport in via proton symport (periplasm), encoded by nupG [b2964] or nupC [b2393].
- D-Alanine [periplasm] + H+ [periplasm] -> D-Alanine [cytosol] + H+ [cytosol]. D-alanine transport in via proton symport (periplasm), encoded by cycA [b4208].
- ATP [cytosol] + H2O [cytosol] + Meso-2,6-Diaminoheptanedioate [periplasm] -> Meso-2,6-Diaminoheptanedioate [cytosol] + ADP [cytosol] + H+ [cytosol] + Phosphate [cytosol]. M-diaminopimelic acid ABC transport (periplasm), no gene assigned.
- Deoxycytidine [periplasm] + H+ [periplasm] -> Deoxycytidine [cytosol] + H+ [cytosol]. Deoxycytidine transport in via proton symport (periplasm), encoded by nupC [b2393] or nupG [b2964].
- 2-Dehydro-3-deoxy-D-gluconate [periplasm] + H+ [periplasm] <-> 2-Dehydro-3-deoxy-D-gluconate [cytosol] + H+ [cytosol]. 2-dehydro-3-deoxy-D-gluconate transport via proton symport, reversible (periplasm), encoded by kdgT [b3909].
- Deoxyguanosine [periplasm] + H+ [periplasm] -> Deoxyguanosine [cytosol] + H+ [cytosol]. Deoxyguanosine transport in via proton symport (periplasm), encoded by nupG [b2964].
- Dihydroxyacetone [periplasm] <-> Dihydroxyacetone [cytosol]. Dihydroxyacetone transport via facilitated diffusion (periplasm), no gene assigned.
- Deoxyinosine [periplasm] + H+ [periplasm] -> Deoxyinosine [cytosol] + H+ [cytosol]. Deoxyinosine transport in via proton symport (periplasm), encoded by nupG [b2964].
- Dimethyl sulfoxide [periplasm] <-> Dimethyl sulfoxide [cytosol]. Dimethyl sulfoxide transport via diffusion (periplasm), spontaneous (no gene).
- H+ [periplasm] + D-Serine [periplasm] -> H+ [cytosol] + D-Serine [cytosol]. D-serine transport in via proton symport (periplasm), encoded by cycA [b4208].
- Deoxyuridine [periplasm] + H+ [periplasm] -> Deoxyuridine [cytosol] + H+ [cytosol]. Deoxyuridine transport in via proton symport (periplasm), encoded by nupG [b2964] or nupC [b2393].
- Ethanolamine [periplasm] + H+ [periplasm] -> Ethanolamine [cytosol] + H+ [cytosol]. Ethanolamine transport in via proton symport, no gene assigned.
- ATP [cytosol] + H2O [cytosol] + Ethanesulfonate [periplasm] -> ADP [cytosol] + Ethanesulfonate [cytosol] + H+ [cytosol] + Phosphate [cytosol]. Ethanesulfonate transport via ABC system (periplasm), encoded by ssuA [b0936] and ssuB [b0933] and ssuC [b0934].
- Ethanol [periplasm] <-> Ethanol [cytosol]. Ethanol reversible transport via diffusion (periplasm), spontaneous (no gene).
- 2 Phosphate [cytosol] + D-Fructose 6-phosphate [periplasm] -> D-Fructose 6-phosphate [cytosol] + 2 Phosphate [periplasm]. Fructose-6-phosphate transport via phosphate antiport (periplasm), encoded by uhpT [b3666].
- Formaldehyde [periplasm] <-> Formaldehyde [cytosol]. Formaldehyde transport via diffusion (periplasm), spontaneous (no gene).
- Enterochelin [cytosol] + H+ [periplasm] -> H+ [cytosol] + Enterochelin [periplasm]. Enterochelin transport (secretion), encoded by entS [b0591].
- Fructoselysine [periplasm] + H+ [periplasm] -> Fructoselysine [cytosol] + H+ [cytosol]. Fructoselysine transport via proton symport (periplasm), encoded by frlA [b3370].
- D-Fructuronate [periplasm] + H+ [periplasm] <-> D-Fructuronate [cytosol] + H+ [cytosol]. D-fructuronate transport via proton symport, reversible (periplasm), encoded by gntP [b4321].
- Phosphoenolpyruvate [cytosol] + D-Fructose [periplasm] -> D-Fructose 6-phosphate [cytosol] + Pyruvate [cytosol]. Fructose transport via PEP:Pyr PTS (f6p generating) (periplasm), encoded by manX [b1817] and manY [b1818] and manZ [b1819] and ptsH [b2415] and ptsI [b2416].
- Phosphoenolpyruvate [cytosol] + D-Fructose [periplasm] -> D-Fructose 1-phosphate [cytosol] + Pyruvate [cytosol]. D-fructose transport via PEP:Pyr PTS (periplasm), encoded by fruA [b2167] and fruB [b2169] and ptsH [b2415] and ptsI [b2416].
- L-Fucose [periplasm] + H+ [periplasm] <-> L-Fucose [cytosol] + H+ [cytosol]. L-fucose transport via proton symport (periplasm), encoded by fucP [b2801].
- Fumarate [periplasm] + 2 H+ [periplasm] -> Fumarate [cytosol] + 2 H+ [cytosol]. Fumarate transport via proton symport (2 H) (periplasm), encoded by dctA [b3528].
- Fumarate [periplasm] + 3 H+ [periplasm] -> Fumarate [cytosol] + 3 H+ [cytosol]. Fumarate transport via proton symport (3 H) (periplasm), encoded by dcuA [b4138] or dcuB [b4123] or dcuC [b0621].
- ATP [cytosol] + H2O [cytosol] + Sn-Glycero-3-phosphocholine [periplasm] -> ADP [cytosol] + Sn-Glycero-3-phosphocholine [cytosol] + H+ [cytosol] + Phosphate [cytosol]. Sn-glycerol-3-phosphocholine transport via ABC system (periplasm), encoded by ugpA [b3452] and ugpB [b3453] and ugpC [b3450] and ugpE [b3451].
- ATP [cytosol] + H2O [cytosol] + Sn-Glycero-3-phosphoethanolamine [periplasm] -> ADP [cytosol] + Sn-Glycero-3-phosphoethanolamine [cytosol] + H+ [cytosol] + Phosphate [cytosol]. Sn-glycerol-3-phosphoethanolamine transport via ABC system (periplasm), encoded by ugpA [b3452] and ugpB [b3453] and ugpC [b3450] and ugpE [b3451].
- ATP [cytosol] + H2O [cytosol] + Glycerophosphoglycerol [periplasm] -> ADP [cytosol] + Glycerophosphoglycerol [cytosol] + H+ [cytosol] + Phosphate [cytosol]. Sn-glycerol-3-phosphoglycerol transport via ABC system (periplasm), encoded by ugpA [b3452] and ugpB [b3453] and ugpC [b3450] and ugpE [b3451].
- ATP [cytosol] + H2O [cytosol] + Sn-Glycero-3-phospho-1-inositol [periplasm] -> ADP [cytosol] + Sn-Glycero-3-phospho-1-inositol [cytosol] + H+ [cytosol] + Phosphate [cytosol]. Sn-glycerol-3-phosphoethanolamine transport via ABC system (periplasm), encoded by ugpA [b3452] and ugpB [b3453] and ugpC [b3450] and ugpE [b3451].
- ATP [cytosol] + H2O [cytosol] + Glycerophosphoserine [periplasm] -> ADP [cytosol] + Glycerophosphoserine [cytosol] + H+ [cytosol] + Phosphate [cytosol]. Sn-glycerol-3-phosphoserine transport via ABC system (periplasm), encoded by ugpA [b3452] and ugpB [b3453] and ugpC [b3450] and ugpE [b3451].
- 2 Phosphate [cytosol] + D-Glucose 6-phosphate [periplasm] -> D-Glucose 6-phosphate [cytosol] + 2 Phosphate [periplasm]. Glucose-6-phosphate transport via phosphate antiport (periplasm), encoded by uhpT [b3666].
- L-Galactonate [periplasm] + H+ [periplasm] -> L-Galactonate [cytosol] + H+ [cytosol]. L-galactonate transport via proton symport (periplasm), encoded by lgoT [b4356].
- D-Galactonate [periplasm] + H+ [periplasm] -> D-Galactonate [cytosol] + H+ [cytosol]. D-galactonate transport via proton symport (periplasm), encoded by dgoT [b3691].
- D-Galactarate [periplasm] + H+ [periplasm] <-> D-Galactarate [cytosol] + H+ [cytosol]. D-galactarte transport via proton symport, reversible (periplasm), encoded by gudP [b2789] or garP [b3127].
- Phosphoenolpyruvate [cytosol] + Galactitol [periplasm] -> Galactitol 1-phosphate [cytosol] + Pyruvate [cytosol]. Galactitol transport via PEP:Pyr PTS (periplasm), encoded by gatA [b2094] and gatB [b2093] and gatC [b2092] and ptsH [b2415] and ptsI [b2416].
- D-Galacturonate [periplasm] + H+ [periplasm] <-> D-Galacturonate [cytosol] + H+ [cytosol]. D-galacturonate transport via proton symport, reversible (periplasm), encoded by exuT [b3093].
- ATP [cytosol] + H2O [cytosol] + D-Galactose [periplasm] -> ADP [cytosol] + D-Galactose [cytosol] + H+ [cytosol] + Phosphate [cytosol]. D-galactose transport via ABC system (periplasm) (EC 3.6.3.17), encoded by (mglA [b2149] and mglB [b2150] and mglC [b2148]) or (yjfF [b4231] and ytfQ [b4227] and ytfR [b4485] and ytfT [b4230]).
- D-Galactose [periplasm] + H+ [periplasm] -> D-Galactose [cytosol] + H+ [cytosol]. D-galactose transport in via proton symport (periplasm), encoded by galP [b2943].
- 2 Phosphate [cytosol] + D-Glucosamine 6-phosphate [periplasm] -> D-Glucosamine 6-phosphate [cytosol] + 2 Phosphate [periplasm]. D-Glucosamine 6-phosphate transport via phosphate antiport (periplasm), encoded by uhpT [b3666].
- Phosphoenolpyruvate [cytosol] + D-Glucosamine [periplasm] -> D-Glucosamine 6-phosphate [cytosol] + Pyruvate [cytosol]. D-glucosamine transport via PEP:Pyr PTS (periplasm), encoded by manX [b1817] and manY [b1818] and manZ [b1819] and ptsH [b2415] and ptsI [b2416].
- D-Gluconate [periplasm] + H+ [periplasm] <-> D-Gluconate [cytosol] + H+ [cytosol]. D-gluconate transport via proton symport, reversible (periplasm), encoded by gntP [b4321] or gntU [b4476] or gntT [b3415] or idnT [b4265].
- D-Glucarate [periplasm] + H+ [periplasm] <-> D-Glucarate [cytosol] + H+ [cytosol]. D-glucarate transport via proton symport, reversible (periplasm), encoded by garP [b3127] or gudP [b2789].
- D-Glucuronate [periplasm] + H+ [periplasm] <-> D-Glucuronate [cytosol] + H+ [cytosol]. D-glucuronate transport via proton symport, reversible (periplasm), encoded by kdgT [b3909] or exuT [b3093].
- ATP [cytosol] + H2O [cytosol] + D-Glucose [periplasm] -> ADP [cytosol] + D-Glucose [cytosol] + H+ [cytosol] + Phosphate [cytosol]. D-glucose transport via ABC system (periplasm) (EC 3.6.3.17), encoded by mglA [b2149] and mglB [b2150] and mglC [b2148].
- Phosphoenolpyruvate [cytosol] + D-Glucose [periplasm] -> D-Glucose 6-phosphate [cytosol] + Pyruvate [cytosol]. D-glucose transport via PEP:Pyr PTS (periplasm), encoded by (crr [b2417] and malX [b1621] and ptsH [b2415] and ptsI [b2416]) or (crr [b2417] and ptsG [b1101] and ptsH [b2415] and ptsI [b2416]) or (manX [b1817] and manY [b1818] and manZ [b1819] and ptsH [b2415] and ptsI [b2416]).
- D-Glucose [periplasm] + H+ [periplasm] -> D-Glucose [cytosol] + H+ [cytosol]. D-glucose transport in via proton symport (periplasm), encoded by galP [b2943].
- ATP [cytosol] + H2O [cytosol] + L-Glutamine [periplasm] -> ADP [cytosol] + L-Glutamine [cytosol] + H+ [cytosol] + Phosphate [cytosol]. L-glutamine transport via ABC system (periplasm) (EC 3.6.3.21), encoded by glnH [b0811] and glnP [b0810] and glnQ [b0809].
- ATP [cytosol] + H2O [cytosol] + L-Glutamate [periplasm] -> ADP [cytosol] + L-Glutamate [cytosol] + H+ [cytosol] + Phosphate [cytosol]. L-glutamate transport via ABC system (periplasm) (EC 3.6.3.21), encoded by gltI [b0655] and gltJ [b0654] and gltK [b0653] and gltL [b0652].
- 4-Aminobutanoate [cytosol] + L-Glutamate [periplasm] <-> L-Glutamate [cytosol] + 4-Aminobutanoate [periplasm]. 4-aminobutyrate/glutamate antiport (periplasm), encoded by gadC [b1492].
- 4-Aminobutanoate [periplasm] + H+ [periplasm] -> 4-Aminobutanoate [cytosol] + H+ [cytosol]. 4-aminobutyrate transport in via proton symport (periplasm), encoded by gabP [b2663].
- L-Glutamate [periplasm] + H+ [periplasm] <-> L-Glutamate [cytosol] + H+ [cytosol]. L-glutamate transport via proton symport, reversible (periplasm), encoded by gltP [b4077].
- L-Glutamate [periplasm] + Sodium [periplasm] -> L-Glutamate [cytosol] + Sodium [cytosol]. Na+/glutamate symport (periplasm), encoded by gltS [b3653].
- D-Glyceraldehyde [periplasm] <-> D-Glyceraldehyde [cytosol]. Glyceraldehyde facilitated diffusion (periplasm), encoded by glpF [b3927].
- ATP [cytosol] + H2O [cytosol] + Glycine betaine [periplasm] -> ADP [cytosol] + Glycine betaine [cytosol] + H+ [cytosol] + Phosphate [cytosol]. Glycine betaine transport via ABC system (periplasm), encoded by yehW [b2128] and yehX [b2129] and yehY [b2130] and osmF [b2131].
- Glycine betaine [periplasm] + H+ [periplasm] -> Glycine betaine [cytosol] + H+ [cytosol]. Glycine betaine transport via proton symport (periplasm), encoded by yeaV [b1801] or proP [b4111].
- ATP [cytosol] + H2O [cytosol] + Glycerol 2-phosphate [periplasm] -> ADP [cytosol] + Glycerol 2-phosphate [cytosol] + H+ [cytosol] + Phosphate [cytosol]. Sn-Glycerol 2-phosphate transport via ABC system (periplasm), encoded by ugpA [b3452] and ugpB [b3453] and ugpC [b3450] and ugpE [b3451].
- ATP [cytosol] + H2O [cytosol] + Glycerol 3-phosphate [periplasm] -> ADP [cytosol] + Glycerol 3-phosphate [cytosol] + H+ [cytosol] + Phosphate [cytosol]. Sn-Glycerol 3-phosphate transport via ABC system (periplasm) (EC 3.6.3.20), encoded by ugpA [b3452] and ugpB [b3453] and ugpC [b3450] and ugpE [b3451].
- Phosphate [cytosol] + Glycerol 3-phosphate [periplasm] -> Glycerol 3-phosphate [cytosol] + Phosphate [periplasm]. Glycerol-3-phosphate : phosphate antiporter (periplasm), encoded by glpT [b2240].
- (R)-Glycerate [periplasm] + H+ [periplasm] <-> (R)-Glycerate [cytosol] + H+ [cytosol]. D-glycerate transport via proton symport, reversible (periplasm), encoded by gudP [b2789] or garP [b3127].
- Glycolate [periplasm] + H+ [periplasm] <-> Glycolate [cytosol] + H+ [cytosol]. Glycolate transport via proton symport, reversible (periplasm), encoded by lldP [b3603] or glcA [b2975].
- Glycolate [periplasm] + Sodium [periplasm] -> Glycolate [cytosol] + Sodium [cytosol]. Glycolate transport via sodium symport (periplasm), encoded by actP [b4067].
- Glycerol [cytosol] <-> Glycerol [periplasm]. Glycerol transport via channel (periplasm), encoded by glpF [b3927] (can also be spontaneous).
- Glycine [periplasm] + H+ [periplasm] -> Glycine [cytosol] + H+ [cytosol]. Glycine transport in via proton symport (periplasm), encoded by cycA [b4208] or yeaV [b1801].
- Glycine [periplasm] + H+ [periplasm] <-> Glycine [cytosol] + H+ [cytosol]. Glycine transport in via proton symport (periplasm), no gene assigned.
- Glycine [periplasm] + Sodium [periplasm] -> Glycine [cytosol] + Sodium [cytosol]. Glycine transport in via sodium symport (periplasm), encoded by yaaJ [b0007].
- Guanosine [periplasm] + H+ [periplasm] -> Guanosine [cytosol] + H+ [cytosol]. Guanosine transport in via proton symport (periplasm), encoded by nupG [b2964].
- Guanine [periplasm] + H+ [periplasm] -> Guanine [cytosol] + H+ [cytosol]. Guanine transport in via proton symport (periplasm), encoded by xanP [b3654].
- Guanine [periplasm] <-> Guanine [cytosol]. Guanine transport via diffusion (periplasm), no gene assigned.
- H2O [periplasm] <-> H2O [cytosol]. H2O transport via diffusion (periplasm), encoded by aqpZ [b0875] (can also be spontaneous).
- Hydrogen sulfide [cytosol] -> Hydrogen sulfide [periplasm]. H2s transport (periplasm), spontaneous (no gene).
- H2 [periplasm] <-> H2 [cytosol]. Hydrogen transport diffusion (periplasm), spontaneous (no gene).
- 3-hydroxycinnamic acid [periplasm] + H+ [periplasm] <-> 3-hydroxycinnamic acid [cytosol] + H+ [cytosol]. 3-hydroxycinnamic acid transport via proton symport, reversible (periplasm), encoded by mhpT [b0353].
- H+ [periplasm] + Hexanoate (n-C6:0) [periplasm] <-> H+ [cytosol] + Hexanoate (n-C6:0) [cytosol]. Hexanoate transport via proton symport, reversible (periplasm), encoded by atoE [b2223].
- ATP [cytosol] + H2O [cytosol] + L-Histidine [periplasm] -> ADP [cytosol] + H+ [cytosol] + L-Histidine [cytosol] + Phosphate [cytosol]. L-histidine transport via ABC system (periplasm) (EC 3.6.3.21), encoded by hisJ [b2309] and hisM [b2307] and hisP [b2306] and hisQ [b2308].
- H+ [periplasm] + L-Histidine [periplasm] <-> H+ [cytosol] + L-Histidine [cytosol]. L-histidine reversible transport via proton symport (periplasm), encoded by aroP [b0112].
- L-Homoserine [cytosol] + H+ [periplasm] -> H+ [cytosol] + L-Homoserine [periplasm]. L-homoserineserine efflux via proton symport, encoded by rhtA [b0813] or rhtB [b3824].
- 3-(3-hydroxy-phenyl)propionate [periplasm] + H+ [periplasm] <-> 3-(3-hydroxy-phenyl)propionate [cytosol] + H+ [cytosol]. 3-(3-hydroxyphenyl)propionate transport via proton symport, reversible (periplasm), encoded by mhpT [b0353].
- Hypoxanthine [periplasm] <-> Hypoxanthine [cytosol]. Hypoxanthine transport (periplasm), no gene assigned.
- H+ [periplasm] + L-Idonate [periplasm] <-> H+ [cytosol] + L-Idonate [cytosol]. L-idonate transport via proton symport, reversible (periplasm) (EC 3.6.3), encoded by idnT [b4265].
- ATP [cytosol] + H2O [cytosol] + L-Isoleucine [periplasm] -> ADP [cytosol] + H+ [cytosol] + L-Isoleucine [cytosol] + Phosphate [cytosol]. L-isoleucine transport via ABC system (periplasm), encoded by livF [b3454] and livG [b3455] and livH [b3457] and livJ [b3460] and livM [b3456].
- H+ [periplasm] + L-Isoleucine [periplasm] <-> H+ [cytosol] + L-Isoleucine [cytosol]. L-isoleucine reversible transport via proton symport (periplasm), encoded by brnQ [b0401].